# Triacylglycerol Metabolism TG(10:0/10:0/23:1(9Z)) (SMP0006777, PW007635)

Organism: Saccharomyces cerevisiae
Category: Metabolite Pathway / Metabolic

## Summary
A triglyceride (TG, triacylglycerol, TAG, or triacylglyceride) is an ester derived from glycerol and three fatty acids. The biosynthesis of triacylglycerol is localized to the endoplasmic reticulum membrane and starts with glycerol 3-phosphate reacting with acyl-CoA through a glycerol-3-phosphate O-acyltransferase resulting in the release of lysophosphatidic acid (LPA). This, in turn, reacts with an acyl-CoA through a lipase complex resulting in the release of CoA and phosphatidic acid. Phosphatidic acid reacts with water through a phosphatidic acid phosphohydrolase 1 resulting in the release of a phosphate and a diacylglycerol. This reaction can be reversed through a CTP-dependent diacylglycerol kinase. The diacylglycerol reacts in the endoplasmic reticulum with an acyl-CoA through a diacylglycerol O-acyltransferase resulting in the release of coenzyme A and a triacylglycerol. Triacylglycerol metabolism begins with a reaction with water through lipase resulting in the release of a fatty acid, hydrogen ion, and a diacylglycerol. Diacylglycerol then reacts with a lipase 3 resulting in the release of a fatty acid and a monoacylglycerol. Monoacylglycerol reacts with monoglyceride lipase resulting in the release of a fatty acid in glycerol.

## Steps
1. long-chain fatty acyl-CoA + Glycerol 3-phosphate => Coenzyme A + LPA(10:0/0:0); catalysed by Glycerol-3-phosphate O-acyltransferase (GPT2, SCT1); EC 2.3.1.15,2.3.1.42
2. LPA(10:0/0:0) + long-chain fatty acyl-CoA => Coenzyme A + PA(10:0/23:1(9Z)); catalysed by oleoyl-CoA: lysophosphatidate acyltransferase (LOA1, ALE1, TGL4, SLC1, TGL5); EC 2.3.1.23,2.3.1.51
3. PA(10:0/23:1(9Z)) + Water => DG(10:0/23:1(9Z)/0:0) + Phosphate; catalysed by Phosphatidic acid phosphohydrolase 1 (PAH1); EC 3.1.3.4
4. Water + DG(10:0/23:1(9Z)/0:0) => Palmitic acid + Hydrogen Ion + MG(10:0/0:0/0:0); catalysed by Lipase 3 (TGL3); EC 3.1.1.3
5. DG(10:0/23:1(9Z)/0:0) + MG(10:0/0:0/0:0) => TG(10:0/10:0/23:1(9Z))
6. TG(10:0/10:0/23:1(9Z)) + Water => DG(10:0/23:1(9Z)/0:0) + Hydrogen Ion + Fatty Acid; catalysed by triacylglycerol lipase complex (TGL3, TGL4, TGL5, TGL1, TGL2); EC 3.1.1.13
7. Cytidine triphosphate + DG(10:0/23:1(9Z)/0:0) => PA(10:0/23:1(9Z)) + CDP + Hydrogen Ion; catalysed by CTP-dependent diacylglycerol kinase 1 (DGK1); EC 2.7.1.174
8. DG(10:0/23:1(9Z)/0:0) + long-chain fatty acyl-CoA => Coenzyme A + TG(10:0/10:0/23:1(9Z)); catalysed by Diacylglycerol O-acyltransferase 1 (DGA1); EC 2.3.1.20,2.3.1.22
9. Water + MG(10:0/0:0/0:0) => Glycerol + Palmitic acid + Hydrogen Ion; catalysed by Monoglyceride lipase (YJU3); EC 3.1.1.23
10. long-chain fatty acyl-CoA + Glycerol 3-phosphate => Coenzyme A + LPA(10:0/0:0); catalysed by glycerol-3-phosphate O-acyltransferase / dihydroxyacetone phosphate acyltransferase (GPT2); EC 2.3.1.15,2.3.1.42

## Proteins
Lipase 3 (TGL3, P40308); Lipase 2 (TGL2, P54857); Lipase 5 (TGL5, Q12043); Lipase 4 (TGL4, P36165); Diacylglycerol O-acyltransferase 1 (DGA1, Q08650); Sterol esterase TGL1 (TGL1, P34163); Monoglyceride lipase (YJU3, P28321); Glycerol-3-phosphate O-acyltransferase 2 (GPT2, P36148); Glycerol-3-phosphate O-acyltransferase 1 (SCT1, P32784); acyl-CoA:lyso-phospholipid acyltransferase (ALE1, Q08548); Probable 1-acyl-sn-glycerol-3-phosphate acyltransferase (SLC1, P33333); Lysophosphatidic acid:oleoyl-CoA acyltransferase 1 (LOA1, Q06508); glycerol-3-phosphate O-acyltransferase / dihydroxyacetone phosphate acyltransferase (GPT2, P36148); CTP-dependent diacylglycerol kinase 1 (DGK1, Q12382); Phosphatidic acid phosphohydrolase 1 (PAH1, P32567)

## Metabolites
CDP; Coenzyme A; Cytidine triphosphate; DG(10:0/23:1(9Z)/0:0); Fatty Acid; Glycerol; Glycerol 3-phosphate; Hydrogen Ion; LPA(10:0/0:0); MG(10:0/0:0/0:0); PA(10:0/23:1(9Z)); Palmitic acid; Phosphate; TG(10:0/10:0/23:1(9Z)); Water; long-chain fatty acyl-CoA

## References
PMID 10515935, PMID 16916618, PMID 16267052, PMID 22345606, PMID 11544256, PMID 8196765, PMID 24374639, PMID 7608137, PMID 1332308, PMID 9169874, PMID 8972579, PMID 8203164, PMID 8408076, PMID 9169867